Ubiquinone and other terpenoid-quinone biosynthesis in Gardnerella vaginalis
Subsystem of 2702.152 (emmamglass/Gardnerella_Pangenome), a genome-scale metabolic model of Gardnerella vaginalis. It holds 7 reactions and 4 genes.
The model file names no subsystems; reactions are grouped by the subsystem or pathway that their identifiers have in BiGG, VMH, KEGG or MetaCyc, so a group may be only a fragment of its pathway.
The model names genes by KEGG entries, such as gvh:HMPREF9231_0993. These are probably homologs, not this organism's own genes.

1. rxn04673 (rxn04673_c), EC 2.5.1.-
   1-4-Dihydroxy-2-naphthoate + Phytyl diphosphate -> Demethylphylloquinone + CO2 + PPi + 2 H+  (cytosol)
   Genes: gvh:HMPREF9231_0993

2. rxn04674 (rxn04674_c), EC 2.1.1.163
   S-Adenosyl-L-methionine + Demethylphylloquinone -> Vitamin K1 + S-Adenosyl-homocysteine + H+  (cytosol)
   Genes: mbar:MSBR2_2594

3. R08774 (rxn15783_c), EC 2.1.1.201
   2-Polyprenyl-6-methoxy-1,4-benzoquinone + S-Adenosyl-L-methionine <-> 2-Polyprenyl-3-methyl-6-methoxy-1,4-benzoquinone + S-Adenosyl-homocysteine + H+  (cytosol)
   Genes: mbar:MSBR2_2594

4. S-Adenosyl-L-Methione:Demethylmenaquinone Methyltransferase (rxn06831_c), EC 2.1.1.163
   S-Adenosyl-L-methionine + 2dmmq7 <-> mql7 + S-Adenosyl-homocysteine + H+  (cytosol)
   Genes: mbar:MSBR2_2594

5. S-adenosyl-L-methione:demethylmenaquinol methyltransferase (rxn16584_c), EC 2.1.1.163
   Demethylmenaquinol + S-Adenosyl-L-methionine <-> Menaquinol + S-Adenosyl-homocysteine + H+  (cytosol)
   Genes: mbar:MSBR2_2594

6. Tyrosine Transaminase (rxn37937_c), EC 2.6.1.1, 2.6.1.5, 2.6.1.57
   L-Tyrosine + 2-Oxoglutarate <-> L-Glutamate + p-hydroxyphenylpyruvate  (cytosol)
   Genes: gvh:HMPREF9231_0222 or gvh:HMPREF9231_1230

7. rxn03397_c, EC 2.1.1.201
   2-Octaprenyl-6-methoxy-1,4-benzoquinone + S-Adenosyl-L-methionine -> 2-Octaprenyl-3-methyl-6-methoxy-1,4-benzoquinone + S-Adenosyl-homocysteine + H+  (cytosol)
   Genes: mbar:MSBR2_2594